S33_minglc_871_04-11-2021 (andreas-wagner-uzh/community-assembly-2022): Chlorocyclohexane and chlorobenzene degradation
Organism: an organism or community that the file does not name
3 reactions.
The model file names no subsystems; reactions are grouped by the subsystem or pathway that their identifiers have in BiGG, VMH, KEGG or MetaCyc, so a group may be only a fragment of its pathway.

1. rxn06711 (R04500)
   2-Chloro-5-oxo-2,5-dihydrofuran-2-acetate -> Cl- + 4-Carboxymethylenebut-2-en-4-olide  (cytosol)

2. 1,2,4-trihydroxybenzene:NAD oxidoreductase (R05399)
   NADH + H+ + Hydroxybenzoquinone -> NAD + Hydroxyquinol  (cytosol)

3. Resorcinol,NADPH:oxogen oxidoreductase (2-hydroxylating) (R05249)
   NADPH + O2 + H+ + Resorcin -> H2O + NADP + Hydroxyquinol  (cytosol)